Pathway: Chloroalkane and chloroalkene degradation - Synechococcus sp. KORDI-52
KEGG pathway synd00625
Organism: Synechococcus sp. KORDI-52 (Prokaryotes > Bacteria > Cyanobacteriota > Synechococcus)
Derived from the reference map by orthology, which does not show that the pathway is active here.
Class: Metabolism > Xenobiotics biodegradation and metabolism

## Reactions
- Chloroacetaldehyde => Chloroacetic acid. Chloroacetaldehyde + NAD+ + H2O <=> Chloroacetic acid + NADH + H+ (R05286, EC 1.2.1.3). Catalysed by aldehyde dehydrogenase (NAD+): KR52_14440.
- trans-3-Chloroallyl aldehyde => trans-3-Chloroacrylic acid. trans-3-Chloroallyl aldehyde + H2O <=> trans-3-Chloroacrylic acid + 2 H+ (R05237, EC 1.2.1.3). Catalysed by aldehyde dehydrogenase (NAD+): KR52_14440.
- cis-3-Chloroallyl aldehyde => cis-3-Chloroacrylic acid. cis-3-Chloroallyl aldehyde + H2O <=> cis-3-Chloroacrylic acid + 2 H+ (R05238, EC 1.2.1.3). Catalysed by aldehyde dehydrogenase (NAD+): KR52_14440.
